# Cardiolipin Biosynthesis CL(18:0/16:0/22:6(4Z,7Z,10Z,13Z,16Z,19Z)/16:1(9Z)) (SMP0289552)

Organism: Mus musculus
Category: Metabolite Pathway / Metabolic

## Summary
Cardiolipin (CL) is an important component of the inner mitochondrial membrane where it constitutes about 20% of the total lipid composition. It is essential for the optimal function of numerous enzymes that are involved in mitochondrial energy metabolism (Wikipedia). Cardiolipin biosynthesis occurs mainly in the mitochondria, but there also exists an alternative synthesis route for CDP-diacylglycerol that takes place in the endoplasmic reticulum. This second route may supplement this pathway. All membrane-localized enzymes are coloured dark green in the image. First, dihydroxyacetone phosphate (or glycerone phosphate) from glycolysis is used by the cytosolic enzyme glycerol-3-phosphate dehydrogenase [NAD(+)] to synthesize sn-glycerol 3-phosphate. Second, the mitochondrial outer membrane enzyme glycerol-3-phosphate acyltransferase esterifies an acyl-group to the sn-1 position of sn-glycerol 3-phosphate to form 1-acyl-sn-glycerol 3-phosphate (lysophosphatidic acid or LPA). Third, the enzyme 1-acyl-sn-glycerol-3-phosphate acyltransferase converts LPA into phosphatidic acid (PA or 1,2-diacyl-sn-glycerol 3-phosphate) by esterifying an acyl-group to the sn-2 position of the glycerol backbone. PA is then transferred to the inner mitochondrial membrane to continue cardiolipin synthesis. Fourth, magnesium-dependent phosphatidate cytidylyltransferase catalyzes the conversion of PA into CDP-diacylglycerol. Fifth, CDP-diacylglycerol--glycerol-3-phosphate 3-phosphatidyltransferase synthesizes phosphatidylglycerophosphate (PGP). Sixth, phosphatidylglycerophosphatase and protein-tyrosine phosphatase dephosphorylates PGP to form phosphatidylglycerol (PG). Last, cardiolipin synthase catalyzes the synthesis of cardiolipin by transferring a phosphatidyl group from a second CDP-diacylglycerol to PG. It requires a divalent metal cation cofactor.

## References
PMID 3027100, PMID 3755721, PMID 3015943, PMID 1721057, PMID 16682971, PMID 16141072